2-Acyl-sn-glycero-3-phosphoethanolamine (N-C16:0) metabolism (SMP0711757)

Organism: Methylobacterium extorquens DM4
Category: Metabolite Pathway / Metabolic
Propagated by homology from SMP0653518

Summary:
The metabolism of 1-Acyl-sn-glycero-3-phosphoethanolamine compounds represents a tightly coordinated sequence of biosynthetic and degradative processes that connect lipid metabolism with central carbon pathways such as glycolysis. The pathway typically begins with the formation of glycerol 3-phosphate, generated through the NADPH-dependent reduction of dihydroxyacetone phosphate (DHAP) by glycerol-3-phosphate dehydrogenase, linking the lipid pathway to glycolytic intermediates. This glycerol 3-phosphate then serves as a foundational scaffold for phospholipid biosynthesis. In the first acylation step, glycerol-3-phosphate acyltransferase transfers an acyl group from a corresponding acyl-CoA (such as lauroyl-, myristoyl-, or palmitoyl-CoA) to the sn-1 position, producing a lysophosphatidic acid (LysoPA) species. A second acyl chain, typically unsaturated, is added at the sn-2 position by 1-acylglycerol-3-phosphate O-acyltransferase, forming a fully acylated phosphatidic acid (PA). This PA is then activated by CDP-diglyceride synthetase using cytidine triphosphate (CTP) to yield CDP-diacylglycerol (CDP-DG), a key intermediate in the biosynthesis of phospholipids. Through the action of phosphatidylserine synthase, L-serine is incorporated to form phosphatidylserine (PS), which is subsequently decarboxylated by phosphatidylserine decarboxylase to produce phosphatidylethanolamine (PE). This PE can then undergo N-acylation of its ethanolamine headgroup, catalyzed by phospholipase A1, which transfers an additional acyl group (often saturated) from an acyl-CoA to form 1-Acyl-sn-glycero-3-phosphoethanolamine (N-acyl-PE). At this point, the N-acyl-PE molecule may function as a membrane-associated signaling or structural lipid. However, it can also be routed back into central metabolism. Glycerophosphoryl diester phosphodiesterase hydrolyzes the compound to yield 1-acyl-sn-glycerol 3-phosphate, ethanolamine, and a proton. The liberated ethanolamine is further catabolized by ethanolamine ammonia-lyase, which converts it into acetaldehyde and ammonia. Acetaldehyde is then oxidized by acetaldehyde dehydrogenase in the presence of NAD⁺ and Coenzyme A to form acetyl-CoA, a core metabolic intermediate that feeds directly into the TCA cycle or glycolysis via the acetyl-CoA.